One subsystem of 84110.0 (lanl/friendlyNets), a genome-scale metabolic model of Slackia heliotrinireducens: 9 reactions and 13 genes.
The model file names no subsystems; reactions are grouped by the subsystem or pathway that their identifiers have in BiGG, VMH, KEGG or MetaCyc, so a group may be only a fragment of its pathway.

1. Pyruvate:carbon-dioxide ligase (ADP-forming), EC 6.4.1.1
   ATP + Pyruvate + H2CO3 -> ADP + Phosphate + Oxaloacetate + H+  (cytosol)
   Genes: VEG99603.1

2. (S)-malate:NAD+ oxidoreductase, EC 1.1.1.299, 1.1.1.37
   L-Malate + NAD <-> NADH + Oxaloacetate + H+  (cytosol)
   Genes: VEH01308.1

3. acetyl-CoA:oxaloacetate C-acetyltransferase (thioester-hydrolysing), EC 2.3.3.1, 2.3.3.16, 2.3.3.3
   H2O + Acetyl-CoA + Oxaloacetate -> CoA + H+ + Citrate  (cytosol)
   Genes: VEH03495.1

4. citrate hydro-lyase (cis-aconitate-forming), EC 4.2.1.3, 4.2.1.4
   Citrate <-> H2O + cis-Aconitate  (cytosol)
   Genes: VEG99686.1

5. isocitrate hydro-lyase (cis-aconitate-forming), EC 4.2.1.3
   Isocitrate <-> cis-Aconitate + H2O  (cytosol)
   Genes: VEG99686.1

6. (S)-malate hydro-lyase (fumarate-forming), EC 4.2.1.2
   L-Malate <-> H2O + Fumarate  (cytosol)
   Genes: VEH03255.1 or VEH01186.1 or VEH03257.1 or VEH01188.1

7. Isocitrate:NADP+ oxidoreductase (decarboxylating), EC 1.1.1.42
   Isocitrate + NADP <-> NADPH + H+ + Oxalosuccinate  (cytosol)
   Genes: VEG99275.1

8. oxalosuccinate carboxy-lyase (2-oxoglutarate-forming), EC 1.1.1.42, 4.1.1.-
   Oxalosuccinate + H+ -> 2-Oxoglutarate + CO2  (cytosol)
   Genes: VEG99275.1

9. 2-oxoglutarate:ferredoxin oxidoreductase (decarboxylating), EC 1.2.7.3
   CoA + 2-Oxoglutarate + 2 Oxidizedferredoxin -> CO2 + H+ + Succinyl-CoA + 2 Reducedferredoxin  (cytosol)
   Genes: VEH01460.1 or VEH01462.1 or VEH01458.1 or VEH01464.1

Genes: VEG99275.1, VEG99603.1, VEH01308.1, VEH03255.1, VEH01186.1, VEH03257.1, VEH01188.1, VEG99686.1, VEH03495.1, VEH01460.1, VEH01462.1, VEH01458.1, VEH01464.1

Subsystem: Citrate cycle (TCA cycle)